Path2Models BMID000000141521: Atrazine degradation
Organism: Bacillus subtilis subsp. spizizenii (strain TU-B-10)
1 reaction and 3 genes.
The model assigns no subsystems; reactions are grouped by the KEGG pathway of their KEGG reaction, so a group may be only a fragment of its pathway. Arrows are two-way because the pipeline did not curate directions.

reaction | equation | compartment | EC | gene rule | PMID
MNXR5297_i: Urea amidohydrolase | 2 H(+) + urea + H2O <-> CO(2) + 2 NH4(+) | intracellular | 3.5.1.5 | ureC or ureB or ureA | -

Genes: ureC, ureB, ureA